Butanoate metabolism - Streptomyces malaysiensis subsp. malaysiensis CGMCC0516
KEGG pathway sauo00650
Organism: Streptomyces malaysiensis subsp. malaysiensis CGMCC0516 (Prokaryotes > Bacteria > Actinomycetota > Streptomyces)
The steps and any description are KEGG's general ones. This genome's genes are matched to them by orthology.
Class: Metabolism > Carbohydrate metabolism

GABA (gamma-Aminobutyrate) shunt (module M00027, complete in this genome):
Step 1: L-Glutamate => 4-Aminobutanoate. L-Glutamate <=> 4-Aminobutanoate + CO2 (R00261, EC 4.1.1.15). Catalysed by glutamate decarboxylase: BV401_21425.
Step 2: 4-Aminobutanoate <=> Succinate semialdehyde. 4-Aminobutanoate + 2-Oxoglutarate <=> Succinate semialdehyde + L-Glutamate (R01648, EC 2.6.1.19). Catalysed by 4-aminobutyrate aminotransferase: BV401_40500, BV401_34170; 4-aminobutyrate aminotransferase / (S)-3-amino-2-methylpropionate transaminase / 5-aminovalerate transaminase: BV401_31910.
Step 3: Succinate semialdehyde => Succinate. Succinate semialdehyde + NAD+ + H2O <=> Succinate + NADH + H+ (R00713, EC 1.2.1.16). Catalysed by succinate-semialdehyde dehydrogenase / glutarate-semialdehyde dehydrogenase: gabD2 (BV401_20355), BV401_40505, BV401_35075, BV401_35120. Alternatively: Succinate semialdehyde + NADP+ + H2O <=> Succinate + NADPH + H+ (R00714, EC 1.2.1.16, 1.2.1.79). Catalysed by succinate-semialdehyde dehydrogenase / glutarate-semialdehyde dehydrogenase: gabD2, BV401_40505, BV401_35075, BV401_35120.

Ketone body biosynthesis, acetyl-CoA => acetoacetate/3-hydroxybutyrate/acetone (module M00088, partly present):
Step 1: Acetyl-CoA <=> Acetoacetyl-CoA. 2 Acetyl-CoA <=> CoA + Acetoacetyl-CoA (R00238, EC 2.3.1.9). Catalysed by acetyl-CoA C-acetyltransferase: BV401_07445, BV401_19460, BV401_35540, BV401_39385, BV401_14830, BV401_30545.
Step 2: Acetoacetyl-CoA + Acetyl-CoA => (S)-3-Hydroxy-3-methylglutaryl-CoA. Reaction R01978. No gene is listed for this step.
Step 3: (S)-3-Hydroxy-3-methylglutaryl-CoA => Acetoacetate + Acetyl-CoA. (S)-3-Hydroxy-3-methylglutaryl-CoA <=> Acetyl-CoA + Acetoacetate (R01360, EC 4.1.3.4). Catalysed by hydroxymethylglutaryl-CoA lyase: BV401_02665, BV401_07965, BV401_17695.
Step 4: Acetoacetate <=> (R)-3-Hydroxybutanoate. (R)-3-Hydroxybutanoate + NAD+ <=> Acetoacetate + NADH + H+ (R01361, EC 1.1.1.30). Catalysed by 3-hydroxybutyrate dehydrogenase: BV401_07595.
Step 5: From the product of step 3: Acetoacetate => Acetone. Reaction R01366. No gene is listed for this step.

Further reactions:
  Acetoacetate => Acetoacetyl-CoA. ATP + Acetoacetate + CoA <=> AMP + Diphosphate + Acetoacetyl-CoA (R01357, EC 6.2.1.16). Catalysed by acetoacetyl-CoA synthetase: BV401_07195.
  Propan-2-ol <=> Acetone. Propan-2-ol + NAD+ <=> Acetone + NADH + H+ (R10703, EC 1.1.1.-). Catalysed by alcohol dehydrogenase: BV401_38460.
  Succinate <=> Fumarate. Quinone + Succinate <=> Hydroquinone + Fumarate (R02164, EC 1.3.5.1). Catalysed by succinate dehydrogenase flavoprotein subunit: BV401_29040, sdhA (BV401_06225), BV401_20000; succinate dehydrogenase iron-sulfur subunit: BV401_29035, BV401_06230, BV401_20005; succinate dehydrogenase cytochrome b subunit: BV401_06220, BV401_19990; succinate dehydrogenase membrane anchor subunit: BV401_19995.
  (R)-Malate <=> Pyruvate. (R)-Malate + NAD+ <=> Pyruvate + CO2 + NADH + H+ (R00215, EC 1.1.1.83). Catalysed by tartrate dehydrogenase/decarboxylase / D-malate dehydrogenase: BV401_14600.
  Pyruvate => (S)-2-Acetolactate. (S)-2-Acetolactate + CO2 <=> 2 Pyruvate (R00226, EC 2.2.1.6). Catalysed by acetolactate synthase I/II/III large subunit: BV401_03360, BV401_31265, BV401_02040, BV401_10760, BV401_31825; acetolactate synthase I/III small subunit: BV401_31270.
  Pyruvate => Acetyl-CoA. 2 Reduced ferredoxin + Acetyl-CoA + CO2 + 2 H+ <=> 2 Oxidized ferredoxin + Pyruvate + CoA (R01196, EC 1.2.7.11). Catalysed by 2-oxoglutarate/2-oxoacid ferredoxin oxidoreductase subunit alpha: BV401_25785; 2-oxoglutarate/2-oxoacid ferredoxin oxidoreductase subunit beta: BV401_25780.
  Butanal => Butanoyl-CoA. Butanal + CoA + NAD+ <=> Butanoyl-CoA + NADH + H+ (R01172, EC 1.2.1.10). Catalysed by acetaldehyde dehydrogenase: BV401_37145.
  Crotonoyl-CoA <=> (S)-3-Hydroxybutanoyl-CoA. (S)-3-Hydroxybutanoyl-CoA <=> Crotonoyl-CoA + H2O (R03026, EC 4.2.1.17). Catalysed by enoyl-CoA hydratase: BV401_30965; 3-hydroxyacyl-CoA dehydrogenase / enoyl-CoA hydratase / 3-hydroxybutyryl-CoA epimerase: BV401_35545.
  (S)-3-Hydroxybutanoyl-CoA <=> Acetoacetyl-CoA. (S)-3-Hydroxybutanoyl-CoA + NAD+ <=> Acetoacetyl-CoA + NADH + H+ (R01975, EC 1.1.1.35). Catalysed by 3-hydroxyacyl-CoA dehydrogenase / enoyl-CoA hydratase / 3-hydroxybutyryl-CoA epimerase: BV401_35545.
  (S)-3-Hydroxybutanoyl-CoA <=> Acetoacetyl-CoA. (S)-3-Hydroxybutanoyl-CoA + NADP+ <=> Acetoacetyl-CoA + NADPH + H+ (R01976, EC 1.1.1.157). Catalysed by 3-hydroxybutyryl-CoA dehydrogenase: BV401_23330, BV401_35965, BV401_30470, BV401_34310, BV401_39175.
  (S)-3-Hydroxybutanoyl-CoA <=> (R)-3-Hydroxybutanoyl-CoA (R03276, EC 5.1.2.3). Catalysed by 3-hydroxyacyl-CoA dehydrogenase / enoyl-CoA hydratase / 3-hydroxybutyryl-CoA epimerase: BV401_35545.
  Crotonoyl-CoA => Butanoyl-CoA. Butanoyl-CoA + NADP+ <=> Crotonoyl-CoA + NADPH + H+ (R09738, EC 1.3.1.86). Catalysed by crotonyl-CoA reductase: BV401_34300, BV401_10555, BV401_10670, BV401_39275.
  (R)-3-((R)-3-Hydroxybutanoyloxy)butanoate <=> (R)-3-Hydroxybutanoate. (R)-3-((R)-3-Hydroxybutanoyloxy)butanoate + H2O <=> 2 (R)-3-Hydroxybutanoate (R00048, EC 3.1.1.22). Catalysed by hydroxybutyrate-dimer hydrolase: BV401_38905.
  Maleic acid <=> Fumarate (R01087, EC 5.2.1.1). Catalysed by maleate isomerase: BV401_06940, BV401_18065.
  2-Hydroxyglutarate <=> 2-Hydroxyglutaryl-CoA. Acetyl-CoA + 2-Hydroxyglutarate <=> Acetate + 2-Hydroxyglutaryl-CoA (R04000, EC 2.8.3.12). Catalysed by glutaconate CoA-transferase, subunit A: BV401_15920; glutaconate CoA-transferase, subunit B: BV401_15925.

Compounds on the reference map, across all species:
Pyruvate; Acetyl-CoA; L-Glutamate; 2-Oxoglutarate; Succinate; Succinyl-CoA; Fumarate; Methanol; Butanoyl-CoA; Acetoacetate; Acetone; Succinate semialdehyde; Butanoic acid; Acetoacetyl-CoA; 4-Aminobutanoate; (S)-3-Hydroxy-3-methylglutaryl-CoA; (R)-Malate; Diacetyl; (R)-Acetoin; Crotonoyl-CoA; 4-Hydroxybutanoic acid; (R)-3-Hydroxybutanoate; (S)-3-Hydroxybutanoyl-CoA; Maleic acid; Butanal; (S)-Acetoin; Propan-2-ol; Vinylacetyl-CoA; Glutaconyl-1-CoA; Butanoylphosphate; 2-Hydroxyglutarate; (R,R)-Butane-2,3-diol; (S,S)-Butane-2,3-diol; 2-Hydroxyglutaryl-CoA; (R)-3-Hydroxybutanoyl-CoA; (R)-3-((R)-3-Hydroxybutanoyloxy)butanoate; (S)-2-Acetolactate; 1-Butanol; Poly-beta-hydroxybutyrate; 3-Butynoate; 3-Butyn-1-al; 3-Butyn-1-ol; 4-Hydroxybutyryl-CoA; Methyl acetate; meso-2,3-Butanediol; Propane; Butane

Modules complete in this genome:
  GABA (gamma-Aminobutyrate) shunt (M00027)

Related pathways:
  Glycolysis / Gluconeogenesis; Citrate cycle (TCA cycle); Alanine, aspartate and glutamate metabolism; Arginine and proline metabolism; Pyruvate metabolism; Vitamin B6 metabolism
